Pantothenate and CoA biosynthesis in Gardnerella vaginalis
Subsystem of 2702.167 (emmamglass/bacterialvaginosis_interactions), a genome-scale metabolic model of Gardnerella vaginalis. It holds 9 reactions and 7 genes.
The model file names no subsystems; reactions are grouped by the subsystem or pathway that their identifiers have in BiGG, VMH, KEGG or MetaCyc, so a group may be only a fragment of its pathway.
Identifiers like gvh:HMPREF9231_0674 are KEGG genes, often of other species, which seem to stand in for this genome's matching genes.

reaction | equation | compartment | EC | gene rule | PMID
Acetolactate Synthase | 2 Pyruvate + H+ -> ALCTT + CO2 | cytosol | 2.2.1.6 | gvh:HMPREF9231_0674 | -
ATP:pantothenate 4'-phosphotransferase | Pantetheine + ATP <-> Phosphopantetheine + ADP + H+ | cytosol | 2.7.1.33, 2.7.1.34 | gvh:HMPREF9231_0649 | -
Pantetheine-Phosphate Adenylyltransferase | Phosphopantetheine + ATP -> PPi + Dephospho-CoA | cytosol | 2.7.7.3 | gvh:HMPREF9231_0402 | -
Dephospho-Coa Kinase | Dephospho-CoA + ATP -> ADP + CoA + H+ | cytosol | 2.7.1.24 | gvh:HMPREF9231_0594 or gvg:HMPREF0421_20978 | -
ATP:pantothenate 4'-phosphotransferase | N-Pantothenoylcysteine + ATP <-> (R)-4'-Phosphopantothenoyl-L-cysteine + ADP + H+ | cytosol | 2.7.1.33 | gvh:HMPREF9231_0649 | -
CoA:apo-[acyl-carrier-protein] pantetheinephosphotransferase | apo-ACP + CoA <-> Adenosine 3-5-bisphosphate + ACP | cytosol | 2.7.8.-, 2.7.8.7 | gvh:HMPREF9231_0309 | -
(R)-Pantoate:NADP+ 2-oxidoreductase | Pantoate + NADP <-> 2-Dehydropantoate + NADPH + H+ | cytosol | 1.1.1.169 | gvh:HMPREF9231_0081 | -
(R)-pantetheine amidohydrolase | H2O + Pantetheine <-> PAN + Cysteamine | cytosol | 3.5.1.92 | - | -
ATP:pantothenate 4'-phosphotransferase | PAN + ATP <-> 4-phosphopantothenate + ADP + H+ | cytosol | 2.7.1.33 | gvh:HMPREF9231_0649 | -